One subsystem of KBase model GCF_000010605.1, a genome-scale metabolic model of Streptomyces griseus subsp. griseus NBRC 13350: 11 reactions and 18 genes.
The model file names no subsystems; reactions are grouped by the subsystem or pathway that their identifiers have in BiGG, VMH, KEGG or MetaCyc, so a group may be only a fragment of its pathway.

1. nitrite transport in via proton symport, reversible
   H+ [extracellular space] + Nitrite [extracellular space] ⇌ H+ [cytosol] + Nitrite [cytosol]
   Genes: SGR_RS25385 and SGR_RS22750

2. Cadmium-translocating P-type ATPase, EC 3.6.3.3, 3.6.3.46, 3.A.3.-.-
   H2O [cytosol] + ATP [cytosol] + Cd2+ [cytosol] → ADP [cytosol] + Phosphate [cytosol] + H+ [cytosol] + Cd2+ [extracellular space]
   Genes: SGR_RS34980 and SGR_RS15785 and SGR_RS24030

3. FMNH2-dependent monooxygenase (sulfoacetate)
   O2 + FMNH2 + Sulfoacetate → H2O + Glyoxalate + FMN + H+ + Sulfite  (cytosol)
   Genes: SGR_RS31650 and SGR_RS20970 and SGR_RS04905

4. phosphate-transporting ATPase, EC 3.6.3.27, 3.A.1.7.-, 7.3.2.1
   H2O [cytosol] + ATP [cytosol] + Phosphate [extracellular space] ⇌ ADP [cytosol] + 2 Phosphate [cytosol] + H+ [cytosol]
   Genes: SGR_RS19515 and SGR_RS19520 and SGR_RS19510 and SGR_RS19525

5. zinc transport via ABC system, EC 3.A.1.15.-, 7.2.2.s
   H2O [cytosol] + ATP [cytosol] + Zn2+ [extracellular space] → ADP [cytosol] + Phosphate [cytosol] + Zn2+ [cytosol] + H+ [cytosol]
   Genes: SGR_RS25010 and SGR_RS25015 and SGR_RS25005

6. K(+)-importing ATPase, EC 3.6.3.10, 3.6.3.12, 7.2.2.d
   H2O [cytosol] + ATP [cytosol] + K+ [extracellular space] → ADP [cytosol] + Phosphate [cytosol] + H+ [cytosol] + K+ [cytosol]
   Genes: SGR_RS13205 or SGR_RS13210 or SGR_RS13200

7. FMN-dependent monooxygenase (taurine), EC 1.14.14.5
   O2 + Taurine + FMNH2 → H2O + FMN + H+ + Sulfite + Aminoacetaldehyde  (cytosol)
   Genes: SGR_RS31650 and SGR_RS20970 and SGR_RS04905

8. ATP phosphohydrolase (ferric-ion-transporting), EC 3.6.3.30, 7.2.2.e
   H2O [cytosol] + ATP [cytosol] + fe3 [extracellular space] → ADP [cytosol] + Phosphate [cytosol] + H+ [cytosol] + fe3 [cytosol]

9. Mercury (Hg+2) ABC transporter
   H2O [cytosol] + ATP [cytosol] + Hg2+ [cytosol] → ADP [cytosol] + Phosphate [cytosol] + H+ [cytosol] + Hg2+ [extracellular space]
   Genes: SGR_RS34980 and SGR_RS15785 and SGR_RS24030

10. FMNH2-dependent monooxygenase (ethanesulfonate)
   O2 + FMNH2 + ethanesulfonate → H2O + FMN + H+ + Acetaldehyde + Sulfite  (cytosol)
   Genes: SGR_RS31650 and SGR_RS20970 and SGR_RS04905

11. FMNH2-dependent monooxygenase, EC 1.14.14.5
   O2 + FMNH2 + Isethionate → H2O + FMN + H+ + Sulfite + Glycolaldehyde  (cytosol)
   Genes: SGR_RS31650 and SGR_RS20970 and SGR_RS04905

Genes: SGR_RS25385, SGR_RS22750, SGR_RS34980, SGR_RS15785, SGR_RS24030, SGR_RS31650, SGR_RS20970, SGR_RS04905, SGR_RS19515, SGR_RS19520, SGR_RS19510, SGR_RS19525, SGR_RS25010, SGR_RS25015, SGR_RS25005, SGR_RS13205, SGR_RS13210, SGR_RS13200

Subsystem: Inorganic Ion Transport and Metabolism